Glyoxylate and dicarboxylate metabolism in Escherichia coli S17
Subsystem of AGORA2 Escherichia coli S17, a genome-scale metabolic model of Escherichia coli S17, version 2.01. It holds 17 reactions and 25 genes.

1. Formate Dehydrogenase (FDH), EC 1.2.1.2
   Formate + NAD+ -> CO2 + NADH  (cytosol)
   Genes: C201_RS00900 or (C201_RS15350 or C201_RS15355 or C201_RS00910) or C201_RS00905 or C201_RS15230 or C201_RS03845 or C201_RS03855 or C201_RS03850 or C201_RS03835
   Rhea 15988; KEGG R00519; MetaNetX MNXR99475

2. Glycolaldehyde dehydrogenase (GCALDDr), EC 1.2.1.21
   glycolaldehyde + H2O + NAD+ <-> glycolate + 2 H+ + NADH  (cytosol)
   Genes: C201_RS15625
   MetaNetX MNXR2565

3. Glycolate oxidase (GLYCTO1), EC 1.1.3.15
   glycolate + O2 -> glyoxylate + Hydrogen peroxide  (cytosol)
   Genes: C201_RS08265 and unknown gene
   Rhea 25314; KEGG R00475; MetaNetX MNXR100338

4. glyoxalate carboligase (GLXCL), EC 4.1.1.47
   2 glyoxylate + H+ -> 2-Hydroxy-3-oxopropanoate + CO2  (cytosol)
   Genes: C201_RS19565
   MetaNetX MNXR2736

5. hydroxypyruvate isomerase (HPYRI), EC 5.3.1.22
   3-hydroxypyruvate <-> 2-Hydroxy-3-oxopropanoate  (cytosol)
   Genes: C201_RS09445 or C201_RS19560
   MetaNetX MNXR3014

6. tartronate semialdehyde reductase irreversible (TRSAR)
   2-Hydroxy-3-oxopropanoate + H+ + NADH -> D-glycerate + NAD+  (cytosol)
   Genes: C201_RS07580 or C201_RS19555

7. tartronate semialdehyde reductase, NADP (TRSARry), EC 1.1.1.60
   2-Hydroxy-3-oxopropanoate + H+ + NADPH <-> D-glycerate + NADP+  (cytosol)
   Genes: C201_RS19555 or C201_RS07580
   MetaNetX MNXR6034

8. Glyoxylate synthase, reversible (GLXS), EC 2.3.3.9
   CoA + H+ + L-malate <-> Acetyl-CoA + glyoxylate + H2O  (cytosol)
   Genes: 1227813.3.2787_45.peg or 1227813.3.3819_44.peg
   MetaNetX MNXR3388

9. Glycolate oxidase (GLYCTO2), EC 1.1.3.15
   glycolate + Ubiquinone-8 -> glyoxylate + Ubiquinol-8  (cytosol)
   Genes: C201_RS08270 and C201_RS08275 and C201_RS08265
   MetaNetX MNXR55600

10. Glycolate oxidase (GLYCTO3), EC 1.1.3.15
   glycolate + Menaquinone 8 -> glyoxylate + Menaquinol 8  (cytosol)
   Genes: C201_RS08270 and C201_RS08275 and C201_RS08265
   MetaNetX MNXR69173

11. Glycolate oxidase (GLYCTO4), EC 1.1.3.15
   2-Demethylmenaquinone 8 + glycolate -> 2-Demethylmenaquinol 8 + glyoxylate  (cytosol)
   Genes: C201_RS08270 and C201_RS08275 and C201_RS08265
   MetaNetX MNXR69174

12. lacaldehyde reductase (S-propane-1,2-diol forming) (LCARS), EC 1.1.1.77
   H+ + (S)-lactaldehyde + NADH <-> (S)-propane-1,2-diol + NAD+  (cytosol)
   Genes: C201_RS09125
   Rhea 15936; KEGG R02258; MetaNetX MNXR95714

13. Phosphoglycolate Phosphatase (PGLYCP), EC 3.1.3.18
   2-phosphonatoglycolate(3-) + H2O -> glycolate + phosphate  (cytosol)
   Genes: C201_RS06325
   MetaNetX MNXR4193

14. (R,R)-tartrate carboxy-lyase (D-glycerate-forming), irreversible (TARCGLYLi)
   H+ + L-tartrate -> CO2 + D-glycerate  (cytosol)
   Genes: C201_RS13945 and C201_RS13945

15. L(+)-tartrate dehydratase (TARTD), EC 4.2.1.32
   L-tartrate -> H2O + Oxaloacetate  (cytosol)
   Genes: C201_RS07875
   MetaNetX MNXR8544

16. tartrate dehydrogenase (TARTRDH), EC 1.1.1.93
   NAD+ + L-tartrate <-> H+ + NADH + Oxaloglycolate  (cytosol)
   Genes: C201_RS13945 and C201_RS13945
   MetaNetX MNXR93883

17. meso-Tartaric acid:NAD+ oxidoreductase (TARTRDH2), EC 1.1.1.93
   NAD+ + meso-Tartrate <-> H+ + NADH + Oxaloglycolate  (cytosol)
   Genes: C201_RS13945 and C201_RS13945
   MetaNetX MNXR7120